One subsystem of KBase model GCF_001558415.1, a genome-scale metabolic model of Vibrio fluvialis: 4 reactions and 3 genes.
The model file names no subsystems; reactions are grouped by the subsystem or pathway that their identifiers have in BiGG, VMH, KEGG or MetaCyc, so a group may be only a fragment of its pathway.

1. Na+/Proline-L symporter
   L-Proline [extracellular space] + Na+ [extracellular space] <=> L-Proline [cytosol] + Na+ [cytosol]
   Genes: AL536_RS00015

2. L-lactate reversible transport via proton symport
   H+ [extracellular space] + L-Lactate [extracellular space] <=> H+ [cytosol] + L-Lactate [cytosol]
   Genes: AL536_RS00760

3. phosphate transport in/out via three Na+ symporter, EC 2.A.58.-.-
   Phosphate [extracellular space] + 3 Na+ [extracellular space] <=> Phosphate [cytosol] + 3 Na+ [cytosol]
   Genes: AL536_RS08660

4. calcium transport in/out via proton antiporter, EC 2.A.19.-.-
   Ca2+ [extracellular space] + H+ [cytosol] => Ca2+ [cytosol] + H+ [extracellular space]

Genes: AL536_RS00015, AL536_RS00760, AL536_RS08660

Subsystem: Transport, extracellular